One subsystem of KEGGModel (opencobra/cobratoolbox), a genome-scale metabolic model of an organism or community that the file does not name: 10 reactions.
The model file names no subsystems; reactions are grouped by the subsystem or pathway that their identifiers have in BiGG, VMH, KEGG or MetaCyc, so a group may be only a fragment of its pathway.

1. R05907
   Protein serine + UDP-N-acetyl-D-galactosamine ⇌ UDP + -[GalNAc(alpha1->O)]Ser-  (cytosol)

2. R05908
   UDP-galactose + -[GalNAc(alpha1->O)]Ser- ⇌ UDP + D-Galactosyl-3-(N-acetyl-beta-D-galactosaminyl)-L-serine  (cytosol)

3. R05912
   UDP-N-acetylglucosamine + D-Galactosyl-3-(N-acetyl-beta-D-galactosaminyl)-L-serine ⇌ (Gal)1(GalNAc)1(GlcNAc)1(Ser/Thr)1 + UDP  (cytosol)

4. R05913
   CMP-N-acetylneuraminate + D-Galactosyl-3-(N-acetyl-beta-D-galactosaminyl)-L-serine ⇌ CMP + (Gal)1(GalNAc)1(Neu5Ac)1(Ser/Thr)1  (cytosol)

5. R05914
   CMP-N-acetylneuraminate + (Gal)1(GalNAc)1(Neu5Ac)1(Ser/Thr)1 ⇌ CMP + (Gal)1(GalNAc)1(Neu5Ac)2(Ser/Thr)1  (cytosol)

6. R05909
   UDP-N-acetylglucosamine + -[GalNAc(alpha1->O)]Ser- ⇌ UDP + (GalNAc)1(GlcNAc)1(Ser/Thr)1  (cytosol)

7. R05915
   UDP-N-acetylglucosamine + (GalNAc)1(GlcNAc)1(Ser/Thr)1 ⇌ UDP + (GalNAc)1(GlcNAc)2(Ser/Thr)1  (cytosol)

8. R05910
   UDP-N-acetylglucosamine + -[GalNAc(alpha1->O)]Ser- ⇌ UDP + (GalNAc)1(GlcNAc)1(Ser/Thr)1  (cytosol)

9. R07628
   UDP-galactose + (GalNAc)1(GlcNAc)1(Ser/Thr)1 ⇌ UDP + (Gal)1(GalNAc)1(GlcNAc)1(Ser/Thr)1  (cytosol)

10. R05911
   CMP-N-acetylneuraminate + -[GalNAc(alpha1->O)]Ser- ⇌ CMP + Sialyl-Tn antigen  (cytosol)

Subsystem: Mucin type O-Glycan biosynthesis